One subsystem of filtered-Reactions.tbl (DriesClose/Validation-PaRMMoSaHN), a genome-scale metabolic model of an organism or community that the file does not name: 37 reactions and 6 genes.

reaction | equation | compartment | EC | gene rule | PMID
Butyryl-[acyl-carrier protein]:malonyl-CoA C-acyltransferase(decarboxylating, oxoacyl- and enoyl-reducing) | H+ + NADH + But-2-enoyl-[acyl-carrier protein] -> NAD + Butyryl-ACP | cytosol | 1.3.1.9 | BCPNCO_02550 | -
butyryl-[acyl-carrier protein]:malonyl-[acyl-carrier-protein] C-acyltransferase (decarboxylating) | H+ + Butyryl-ACP + Malonyl-acyl-carrierprotein- -> CO2 + ACP + 3-Oxohexanoyl-[acp] | cytosol | 2.3.1.179, 2.3.1.41 | BCPNCO_10345 or BCPNCO_18235 or BCPNCO_18260 or BCPNCO_19560 | -
Tetradecanoyl-[acyl-carrier protein]:malonyl-CoA C-acyltransferase(decarboxylating, oxoacyl- and enoyl-reducing) | H+ + NADH + (2E)-Tetradecenoyl-[acp] -> NAD + Myristoyl-ACP | cytosol | 1.3.1.9 | BCPNCO_02550 | -
Tetradecanoyl-[acyl-carrier protein]:malonyl-[acyl-carrier-protein] C-acyltransferase (decarboxylating) | H+ + Myristoyl-ACP + Malonyl-acyl-carrierprotein- -> CO2 + ACP + 3-oxohexadecanoyl-acp | cytosol | 2.3.1.179, 2.3.1.41 | BCPNCO_10345 or BCPNCO_18235 or BCPNCO_18260 or BCPNCO_19560 | -
Dodecanoyl-[acyl-carrier protein]:malonyl-CoA C-acyltransferase(decarboxylating, oxoacyl- and enoyl-reducing) | H+ + NADH + (2E)-Dodecenoyl-[acp] -> NAD + Dodecanoyl-ACP | cytosol | 1.3.1.9 | BCPNCO_02550 | -
dodecanoyl-[acyl-carrier-protein]:malonyl-[acyl-carrier-protein] C-acyltransferase (decarboxylating) | H+ + Dodecanoyl-ACP + Malonyl-acyl-carrierprotein- -> CO2 + ACP + 3-oxotetradecanoyl-acp | cytosol | 2.3.1.179, 2.3.1.41 | BCPNCO_10345 or BCPNCO_18235 or BCPNCO_18260 or BCPNCO_19560 | -
Octanoyl-[acyl-carrier protein]:malonyl-CoA C-acyltransferase(decarboxylating, oxoacyl- and enoyl-reducing) | H+ + NADH + (2E)-Octenoyl-[acp] -> NAD + Octanoyl-ACP | cytosol | 1.3.1.9 | BCPNCO_02550 | -
Octanoyl-[acyl-carrier protein]:malonyl-[acyl-carrier-protein] C-acyltransferase (decarboxylating) | H+ + Octanoyl-ACP + Malonyl-acyl-carrierprotein- -> CO2 + 3-oxodecanoyl-acp + ACP | cytosol | 2.3.1.179, 2.3.1.41 | BCPNCO_10345 or BCPNCO_18235 or BCPNCO_18260 or BCPNCO_19560 | -
Hexanoyl-[acyl-carrier protein]:malonyl-CoA C-acyltransferase(decarboxylating, oxoacyl- and enoyl-reducing) | H+ + NADH + (2E)-Hexenoyl-[acp] -> NAD + Hexanoyl-ACP | cytosol | 1.3.1.9 | BCPNCO_02550 | -
hexanoyl-[acyl-carrier protein]:malonyl-[acyl-carrier-protein] C-acyltransferase (decarboxylating) | H+ + Hexanoyl-ACP + Malonyl-acyl-carrierprotein- -> CO2 + ACP + 3-oxooctanoyl-acp | cytosol | 2.3.1.179, 2.3.1.41 | BCPNCO_10345 or BCPNCO_18235 or BCPNCO_18260 or BCPNCO_19560 | -
Decanoyl-[acyl-carrier protein]:malonyl-CoA C-acyltransferase(decarboxylating, oxoacyl- and enoyl-reducing) | H+ + NADH + (2E)-Decenoyl-[acp] -> NAD + Decanoyl-ACP | cytosol | 1.3.1.9 | BCPNCO_02550 | -
Decanoyl-[acyl-carrier protein]:malonyl-[acyl-carrier-protein] C-acyltransferase (decarboxylating) | H+ + Decanoyl-ACP + Malonyl-acyl-carrierprotein- -> CO2 + ACP + 3-oxododecanoyl-acp | cytosol | 2.3.1.179, 2.3.1.41 | BCPNCO_10345 or BCPNCO_18235 or BCPNCO_18260 or BCPNCO_19560 | -
Hexadecanoyl-[acyl-carrier protein]:malonyl-CoA C-acyltransferase(decarboxylating, oxoacyl- and enoyl-reducing) | H+ + NADH + (2E)-Hexadecenoyl-[acp] -> NAD + hexadecanoyl-acp | cytosol | 1.3.1.9 | BCPNCO_02550 | -
acyl-[acyl-carrier-protein]:NAD+ oxidoreductase | H+ + NADH + trans-2,3-Dehydroacyl-[acyl-carrier protein] -> NAD + Acyl-[acyl-carrier protein] | cytosol | 1.3.1.9 | BCPNCO_02550 | -
S-Adenosyl-L-methionine:unsaturated-phospholipid methyltransferase (cyclizing) | S-Adenosyl-L-methionine + Phospholipid olefinic fatty acid -> H+ + S-Adenosyl-homocysteine + Phospholipid cyclopropane fatty acid | cytosol | 2.1.1.79 | BCPNCO_04645 | -
rxn07579 | H+ + NADH + (2E)-Octadecenoyl-[acp] -> NAD + Stearoyl-[acyl-carrier protein] | cytosol | 1.3.1.9 | BCPNCO_02550 | -
3-oxoacyl-[acyl-carrier-protein] synthase (n-C12:1) | H+ + Malonyl-acyl-carrierprotein- + cis-dec-3-enoyl-[acyl-carrier protein] -> CO2 + ACP + 3-oxo-cis-dodec-5-enoyl-[acyl-carrier protein] | cytosol | 2.3.1.179, 2.3.1.41 | BCPNCO_10345 or BCPNCO_18235 or BCPNCO_19560 | -
cyclopropane fatty acid synthase (Phosphatidylethanolamine, n-C16:0) | 2 S-Adenosyl-L-methionine + phosphatidylethanolamine dihexadec-9enoyl -> 3 H+ + 2 S-Adenosyl-homocysteine + cyclopropane phosphatidylethanolamine dihexadec-9,10-cyclo-anoyl | cytosol | 2.1.1.79 | BCPNCO_04645 | -
cyclopropane fatty acid synthase (Phosphatidylglycerol, n-C16:0) | 2 S-Adenosyl-L-methionine + Phosphatidylglycerol dihexadec-9-enoyl -> 2 H+ + 2 S-Adenosyl-homocysteine + cyclopropane phosphatidylglycerol dihexadec-9,10-cyclo-anoyl | cytosol | 2.1.1.79 | BCPNCO_04645 | -
cyclopropane fatty acid synthase (Phosphatidylethanolamine, n-C18:0) | 2 S-Adenosyl-L-methionine + phosphatidylethanolamine dioctadec-11-enoyl -> 3 H+ + 2 S-Adenosyl-homocysteine + cyclopropane phosphatidylethanolamine dioctadec-11,12-cyclo-anoyl | cytosol | 2.1.1.79 | BCPNCO_04645 | -
cyclopropane fatty acid synthase (Phosphatidylglycerol, n-C18:0) | 2 S-Adenosyl-L-methionine + Phosphatidylglycerol dioctadec-11-enoyl -> 2 H+ + 2 S-Adenosyl-homocysteine + cyclopropane phosphatidylglycerol dioctadec-11,12-cyclo-anoyl | cytosol | 2.1.1.79 | BCPNCO_04645 | -
enoyl-[acyl-carrier-protein] reductase (NADH) (n-C12:1) | H+ + NADH + trans-3-cis-5-dodecenoyl-[acyl-carrier protein] <-> NAD + cis-dodec-5-enoyl-[acyl-carrier protein] | cytosol | 1.3.1.9 | BCPNCO_02550 | -
3-oxoacyl-[acyl-carrier-protein] synthase (n-C14:1) | H+ + Malonyl-acyl-carrierprotein- + cis-dodec-5-enoyl-[acyl-carrier protein] -> CO2 + ACP + 3-oxo-cis-myristol-7-eoyl-[acyl-carrier protein] | cytosol | 2.3.1.179, 2.3.1.41 | BCPNCO_10345 or BCPNCO_18235 or BCPNCO_19560 | -
enoyl-[acyl-carrier-protein] reductase (NADH) (n-C14:1) | H+ + NADH + trans-3-cis-7-myristoleoyl-[acyl-carrier protein] <-> NAD + Tetradecenoyl-ACP | cytosol | 1.3.1.9 | BCPNCO_02550 | -
3-oxoacyl-[acyl-carrier-protein] synthase (n-C16:1) | H+ + Malonyl-acyl-carrierprotein- + Tetradecenoyl-ACP -> CO2 + ACP + 3-oxo-cis-palm-9-eoyl-[acyl-carrier protein] | cytosol | 2.3.1.179, 2.3.1.41 | BCPNCO_10345 or BCPNCO_18235 or BCPNCO_19560 | -
trans hexadecenoyl-[acp] reductase | H+ + NADH + (2E)-Hexadecenoyl-[acp] -> NAD + Palmitoyl-ACP | cytosol | 1.3.1.9 | BCPNCO_02550 | -
3-oxoacyl-[acyl-carrier-protein] synthase (n-C18:0) | H+ + Malonyl-acyl-carrierprotein- + Palmitoyl-ACP -> CO2 + ACP + 3-Oxooctadecanoyl-[acyl-carrier protein] | cytosol | 2.3.1.179, 2.3.1.41 | BCPNCO_10345 or BCPNCO_18235 or BCPNCO_19560 | -
enoyl-[acyl-carrier-protein] reductase (NADH) (n-C16:1) | H+ + NADH + trans-3-cis-9-palmitoleoyl-[acyl-carrier protein] <-> NAD + Hexadecenoyl-ACP | cytosol | 1.3.1.9 | BCPNCO_02550 | -
3-oxoacyl-[acyl-carrier-protein] synthase (n-C18:1) | H+ + Malonyl-acyl-carrierprotein- + Hexadecenoyl-ACP -> CO2 + ACP + 3-oxo-cis-vacc-11-enoyl-[acyl-carrier protein] | cytosol | 2.3.1.179, 2.3.1.41 | BCPNCO_10345 or BCPNCO_18235 or BCPNCO_19560 | -
enoyl-[acyl-carrier-protein] reductase (NADH) (n-C18:1) | H+ + NADH + trans-3-cis-11-vacceoyl-[acyl-carrier protein] <-> NAD + Octadecenoyl-ACP | cytosol | 1.3.1.9 | BCPNCO_02550 | -
b-ketoacyl synthetase (Iso-C14:0) | 12 H+ + 8 NADPH + 4 Malonyl-acyl-carrierprotein- + Iso-C6:0 ACP -> 4 H2O + 4 CO2 + 8 NADP + 4 ACP + Iso-C14:0 ACP | cytosol | 2.3.1.179, 2.3.1.41 | BCPNCO_10345 or BCPNCO_18235 or BCPNCO_19560 | -
b-ketoacyl synthetase (Iso-C15:0) | 12 H+ + 8 NADPH + 4 Malonyl-acyl-carrierprotein- + Iso-C7:0 ACP -> 4 H2O + 4 CO2 + 8 NADP + 4 ACP + iso-C15:0 ACP | cytosol | 2.3.1.179, 2.3.1.41 | BCPNCO_10345 or BCPNCO_18235 or BCPNCO_19560 | -
b-ketoacyl synthetase (C15:0) | 15 H+ + 10 NADPH + 5 Malonyl-acyl-carrierprotein- + Fatty Acid (n-C5:0 ACP) -> 5 H2O + 5 CO2 + 10 NADP + 5 ACP + pentadecanoyl-ACP (n-C15:0ACP) | cytosol | 2.3.1.179, 2.3.1.41 | BCPNCO_10345 or BCPNCO_18235 or BCPNCO_19560 | -
b-ketoacyl synthetase (Iso-C16:0) | 15 H+ + 10 NADPH + 5 Malonyl-acyl-carrierprotein- + Iso-C6:0 ACP -> 5 H2O + 5 CO2 + 10 NADP + 5 ACP + Iso-C16:0 ACP | cytosol | 2.3.1.179, 2.3.1.41 | BCPNCO_10345 or BCPNCO_18235 or BCPNCO_19560 | -
b-ketoacyl synthetase (C17:0) | 18 H+ + 12 NADPH + 6 Malonyl-acyl-carrierprotein- + Fatty Acid (n-C5:0 ACP) -> 6 H2O + 6 CO2 + 12 NADP + 6 ACP + heptadecanoyl-ACP (n-C17:0ACP) | cytosol | 2.3.1.179, 2.3.1.41 | BCPNCO_10345 or BCPNCO_18235 or BCPNCO_19560 | -
MALONYL-ACPDECARBOX-RXN | H+ + Malonyl-acyl-carrierprotein- -> CO2 + Acetyl-ACP | cytosol | 2.3.1.179, 2.3.1.41 | BCPNCO_10345 or BCPNCO_18235 or BCPNCO_19560 | -
Acyl-[acyl-carrier-protein]:malonyl-[acyl-carrier-protein] C-acyltransferase (decarboxylating) | H+ + Malonyl-acyl-carrierprotein- + Acetyl-ACP -> CO2 + ACP + Acetoacetyl-ACP | cytosol | 2.3.1.179, 2.3.1.41 | BCPNCO_10345 or BCPNCO_18235 or BCPNCO_18260 or BCPNCO_19560 | -

Subsystem: mycolate biosynthesis